Redox Metabolism in an organism or community that the file does not name
Subsystem of SRR9220803.asm1 (Gibbons-Lab/2021_microbiome_course_data), a genome-scale metabolic model of an organism or community that the file does not name. It holds 4 reactions and 5 genes.
The model file names no subsystems; reactions are grouped by the subsystem or pathway that their identifiers have in BiGG, VMH, KEGG or MetaCyc, so a group may be only a fragment of its pathway.

1. Aldehyde dehydrogenase  formaldehyde  NAD, EC 1.2.1.46
   Formaldehyde + H2O + NAD+ → Formate + 2 H+ + NADH  (cytosol)
   Genes: k141_15_153 or k141_27_155
   Rhea 16425, 16426; KEGG R00604; MetaNetX MNXR95732

2. Formyl coa hydrolase, EC 3.1.2.10
   Formyl-CoA(4-) + H2O → CoA + Formate + H+  (cytosol)
   Genes: k141_27_258
   Rhea 19741, 19742; KEGG R00521; MetaNetX MNXR99473

3. CMCBTFL
   Carboxymycobactin T (R=8 carbon, final carbon is carboxyl group) [cytosol] + Iron (Fe3+) [extracellular space] → Iron(III) chelated carboxymycobactin T (R=8 carbon, final carbon is carboxyl group) [cytosol]
   Genes: k141_19_84 and k141_23_19
   MetaNetX MNXR96798

4. CMCBTFU
   Iron(III) chelated carboxymycobactin T (R=8 carbon, final carbon is carboxyl group) → Carboxymycobactin T (R=8 carbon, final carbon is carboxyl group) + Iron (Fe3+) + H+  (cytosol)
   Genes: k141_19_84 and k141_23_19
   MetaNetX MNXR96799

Genes: k141_15_153, k141_27_155, k141_19_84, k141_23_19, k141_27_258